Phospholipid Biosynthesis CL(14:1(11Z)/15:1(9Z)/15:1(11Z)/16:1(11Z)) (PW759126)

Organism: Escherichia coli
Category: Metabolic

Description:
Phospholipids are membrane components in E. coli. The major phospholipids of E. coli are phosphatidylethanolamine, phosphatidylglycerol and cardiolipin. All phospholipids contain sn-glycerol-3-phosphate esterified with fatty acids at the sn-1 and sn-2 positions. The reaction starts from a glycerone phosphate (dihydroxyacetone phosphate) produced in glycolysis. The glycerone phosphate is transformed to a sn-glycerol 3-phosphate (glycerol 3 phosphate) by NADPH driven glycerol-3-phosphate dehydrogenase. Sn-glycerol 3-phosphate is transformed to a 1-acyl-sn-glycerol 3-phosphate(1-oleyl-2-lyso-phosphatidate , 1-palmitoylglycerol 3-phosphate , 1-stearoyl-sn-glycerol 3-phosphate). This can be achieve by a sn-glycerol-3-phosphate 1-0-acyltransferase that interacts either with a long-chain acyl-CoA or with an acyl-[acp]. The 1-acyl-sn-glycerol 3-phosphate is transformed into a 1,2-diacyl-sn-glycerol 3-phosphate through a 1-acylglycerol-3-phosphate O-acyltransferase. This compound is then converted into a CPD-diacylglycerol through a CTP (phosphatidate cytididyltransferase. CPD-diacylglycerol can be transformed either to a L-1-phosphatidylserine or a L-1-phosphatidylglycerol-phosphate through a phosphatidylserine synthase or a phosphatidylglycerophosphate synthase respectively. The L-1-phosphatidylserine transforms into L-1-phosphatidylethanolamine through a phosphatidylserine decarboxylase, o the other hand L-1-phosphatidylglycerol-phosphate gets transformed into a L-1-phosphatidyl-glycerol through a phosphatidylglycerophosphatase. These 2 products combines produce a cardiolipin and a ethanolamine. The L-1 phosphatidyl-glycerol can also interact with cardiolipin synthase resulting in a glycerol and a cardiolipin.

References:
PMID 26443744